D-Alanine metabolism in Bordetella pertussis (strain CS)
Subsystem of Path2Models BMID000000141480, a genome-scale metabolic model of Bordetella pertussis (strain CS). It holds 4 reactions and 7 genes.
The model assigns no subsystems; reactions are grouped by the KEGG pathway of their KEGG reaction, so a group may be only a fragment of its pathway. Arrows are two-way because the pipeline did not curate directions.

1. D-alanine:D-alanine ligase (ADP-forming) (MNXR614_i), EC 6.3.2.4
   H(+) + D-alanyl-D-alanine + ADP + phosphate <=> 2 D-alanine zwitterion + ATP  (intracellular)
   Genes: BPTD_2988

2. D-Alanine:2-oxoglutarate aminotransferase (MNXR629_i), EC 2.6.1.21
   pyruvate + D-glutamate <=> D-alanine zwitterion + 2-oxoglutarate  (intracellular)
   Genes: BPTD_0101 or BPTD_0770

3. alanine racemase (MNXR626_i), EC 5.1.1.1
   D-alanine zwitterion <=> L-alanine zwitterion  (intracellular)
   Genes: BPTD_1212 or BPTD_2190

4. D-Alanine:poly(ribitol phosphate) ligase (AMP-forming) (MNXR6700_i), EC 6.1.1.13
   H(+) + diphosphate(3-) + AMP + O-D-alanyl-poly(ribitol phosphate) <=> D-alanine zwitterion + poly(ribitol phosphate) + ATP  (intracellular)
   Genes: BPTD_2955 or BPTD_2959

Genes: BPTD_2988, BPTD_0101, BPTD_0770, BPTD_1212, BPTD_2190, BPTD_2955, BPTD_2959